One subsystem of Path2Models BMID000000140700, a genome-scale metabolic model of Burkholderia pseudomallei (strain K96243): 33 reactions and 54 genes.
The model assigns no subsystems; reactions are grouped by the KEGG pathway of their KEGG reaction, so a group may be only a fragment of its pathway. Arrows are two-way because the pipeline did not curate directions.

reaction | equation | compartment | EC | gene rule | PMID
D-fructose-1,6-bisphosphate D-glyceraldehyde-3-phosphate-lyase (glycerone-phosphate-forming) | D-fructofuranose 1,6-bisphosphate(4-) <-> D-glyceraldehyde 3-phosphate + glycerone phosphate | intracellular | 4.1.2.13 | BPSL0798 or MetaCyc_GJNI_4987_MONOMER or MetaCyc_GJNI_5566_MONOMER or MetaCyc_GJNI_614_MONOMER or MetaCyc_GJNI_812_MONOMER | -
2-dehydro-3-deoxy-D-gluconate-6-phosphate D-glyceraldehyde-3-phosphate-lyase | pyruvate + D-glyceraldehyde 3-phosphate <-> 2-dehydro-3-deoxy-6-phosphonato-D-gluconate(3-) | intracellular | 4.1.2.-, 4.1.2.14 | BPSL2931 or MetaCyc_GJNI_3008_MONOMER | -
ATP:2-dehydro-3-deoxy-D-gluconate 6-phosphotransferase | H(+) + 2-dehydro-3-deoxy-6-phosphonato-D-gluconate(3-) + ADP <-> ATP + 2-dehydro-3-deoxy-D-gluconate | intracellular | 2.7.1.45 | BPSL1575 | -
6-Phospho-D-gluconate hydro-lyase(2-dehydro-3-deoxy-6-phospho-D-gluconate-forming) | H2O + 2-dehydro-3-deoxy-6-phosphonato-D-gluconate(3-) <-> 6-phosphonatooxy-D-gluconate | intracellular | 4.2.1.12 | BPSL2932 or MetaCyc_GJNI_3009_MONOMER | -
6-phospho-D-gluconate:NADP+ 2-oxidoreductase (decarboxylating) | CO(2) + D-ribulose 5-phosphate(2-) + NADPH <-> 6-phosphonatooxy-D-gluconate + NADP(+) | intracellular | 1.1.1.-, 1.1.1.44 | BPSS1749 or MetaCyc_GJNI_5321_MONOMER | -
6-Phospho-D-glucono-1,5-lactone lactonohydrolase | H2O + 6-O-phosphono-D-glucono-1,5-lactone <-> H(+) + 6-phosphonatooxy-D-gluconate | intracellular | 3.1.1.31 | BPSL2613 or MetaCyc_GJNI_2685_MONOMER | -
ATP:D-Gluconate 6-phosphotransferase | H(+) + 6-phosphonatooxy-D-gluconate + ADP <-> ATP + D-gluconate | intracellular | 2.7.1.12 | BPSL2929 or MetaCyc_GJNI_3006_MONOMER | -
D-Glucono-1,5-lactone lactonohydrolase | H2O + D-glucono-1,5-lactone <-> H(+) + D-gluconate | intracellular | 3.1.1.17 | BPSS0035 or MetaCyc_GJNI_3565_MONOMER | -
D-gluconate:NADP+ 2-oxidoreductase | H(+) + 2-dehydro-D-gluconate + NADPH <-> D-gluconate + NADP(+) | intracellular | 1.1.1.215 | BPSL1577 or MetaCyc_GJNI_1615_MONOMER | -
D-Gluconate:(acceptor) 2-oxidoreductase | H(+) + D-gluconate + FAD <-> H(+) + FADH2 + 2-dehydro-D-gluconate | intracellular | 1.1.99.3 | BPSL1577 | -
ATP:2-dehydro-D-gluconate 6-phosphate | H(+) + 6-phospho-2-dehydro-D-gluconate(3-) + ADP <-> ATP + 2-dehydro-D-gluconate | intracellular | 2.7.1.13 | MetaCyc_GJNI_1613_MONOMER | -
D-glucose-6-phosphate:NADP+ 1-oxidoreductase | H(+) + 6-O-phosphono-D-glucono-1,5-lactone + NADPH <-> NADP(+) + beta-D-glucose 6-phosphate(2-) | intracellular | 1.1.1.49 | BPSL2612 or MetaCyc_GJNI_2684_MONOMER | -
alpha-D-Glucose 6-phosphate ketol-isomerase | alpha-D-glucose 6-phosphate(2-) <-> beta-D-glucose 6-phosphate(2-) | intracellular | 5.1.3.15, 5.3.1.9 | BPSL1413 | -
D-glyceraldehyde 3-phosphate:NADP+ oxidoreductase | H2O + NADP(+) + D-glyceraldehyde 3-phosphate <-> 2 H(+) + 3-phospho-D-glycerate + NADPH | intracellular | 1.2.1.9 | MetaCyc_GJNI_3884_MONOMER | -
6-phospho-D-gluconate:NADP+ 2-oxidoreductase | H(+) + 6-phospho-2-dehydro-D-gluconate(3-) + NADPH <-> 6-phosphonatooxy-D-gluconate + NADP(+) | intracellular | 1.1.1.43 | MetaCyc_GJNI_741_MONOMER | -
beta-D-Glucose:NADP+ 1-oxoreductase | H(+) + D-glucono-1,5-lactone + NADPH <-> beta-D-glucose + NADP(+) | intracellular | 1.1.1.119, 1.1.1.47 | MetaCyc_GJNI_741_MONOMER or MetaCyc_GJNI_1205_MONOMER | -
2-deoxy-D-ribose-5-phosphate acetaldehyde-lyase (D-glyceraldehyde-3-phosphate-forming) | D-glyceraldehyde 3-phosphate + acetaldehyde <-> 2-deoxy-D-ribofuranose 5-phosphate(2-) | intracellular | 4.1.2.4 | BPSS1962 or MetaCyc_GJNI_5538_MONOMER | -
R02750 | H(+) + 2-deoxy-D-ribofuranose 5-phosphate(2-) + ADP <-> ATP + Deoxyribose | intracellular | 2.7.1.15 | BPSL1830 or BPSS0853 | -
2-deoxy-D-ribose 1-phosphate 1,5-phosphomutase | 2-deoxy-alpha-D-ribose 1-phosphate(2-) <-> 2-deoxy-D-ribofuranose 5-phosphate(2-) | intracellular | 5.4.2.7 | - | -
Sedoheptulose-7-phosphate:D-glyceraldehyde-3-phosphate glycolaldehyde transferase | sedoheptulose 7-phosphate(2-) + D-glyceraldehyde 3-phosphate <-> D-xylulose 5-phosphate(2-) + D-ribose 5-phosphate | intracellular | 2.2.1.1 | BPSL2222 or BPSL2223 or BPSL2953 or MetaCyc_GJNI_2273_MONOMER or MetaCyc_GJNI_2274_MONOMER or MetaCyc_GJNI_3030_MONOMER | -
ATP:D-ribose-5-phosphate diphosphotransferase | H(+) + AMP + 5-phosphoribosyl diphosphate <-> ATP + D-ribose 5-phosphate | intracellular | 2.7.6.1 | BPSL0521 or MetaCyc_GJNI_530_MONOMER | -
ATP:D-ribose 5-phosphotransferase | H(+) + ADP + D-ribose 5-phosphate <-> ATP + beta-D-ribose | intracellular | 2.7.1.15 | BPSL1830 or BPSS0853 | -
D-ribose-5-phosphate aldose-ketose-isomerase | D-ribulose 5-phosphate(2-) <-> D-ribose 5-phosphate | intracellular | 5.3.1.20, 5.3.1.6 | BPSL1871 or BPSS0254 or MetaCyc_GJNI_3787_MONOMER or MetaCyc_GJNI_1909_MONOMER | -
D-Ribose 1,5-phosphomutase | alpha-D-ribose 1-phosphate(2-) <-> D-ribose 5-phosphate | intracellular | 5.4.2.2, 5.4.2.7 | BPSL2666 | -
D-Ribulose-5-phosphate 3-epimerase | D-xylulose 5-phosphate(2-) <-> D-ribulose 5-phosphate(2-) | intracellular | 5.1.3.1 | BPSL3048 or MetaCyc_GJNI_3132_MONOMER | -
D-Fructose 6-phosphate:D-glyceraldehyde-3-phosphate glycolaldehyde transferase | D-xylulose 5-phosphate(2-) + D-erythrose 4-phosphate(2-) <-> D-glyceraldehyde 3-phosphate + beta-D-fructofuranose 6-phosphate(2-) | intracellular | 2.2.1.1 | BPSL2222 or BPSL2223 or BPSL2953 or MetaCyc_GJNI_2273_MONOMER or MetaCyc_GJNI_2274_MONOMER or MetaCyc_GJNI_3030_MONOMER | -
sedoheptulose-7-phosphate:D-glyceraldehyde-3-phosphate glyceronetransferase | D-erythrose 4-phosphate(2-) + beta-D-fructofuranose 6-phosphate(2-) <-> sedoheptulose 7-phosphate(2-) + D-glyceraldehyde 3-phosphate | intracellular | 2.2.1.2 | BPSL1095 or MetaCyc_GJNI_1112_MONOMER | -
ATP:D-fructose-6-phosphate 1-phosphotransferase | H(+) + D-fructofuranose 1,6-bisphosphate(4-) + ADP <-> ATP + beta-D-fructofuranose 6-phosphate(2-) | intracellular | 2.7.1.11 | BPSS1957 or BPSL2547 or MetaCyc_GJNI_5533_MONOMER | -
D-Fructose-1,6-bisphosphate 1-phosphohydrolase | H2O + D-fructofuranose 1,6-bisphosphate(4-) <-> beta-D-fructofuranose 6-phosphate(2-) + phosphate | intracellular | 3.1.3.11 | BPSL2547 or BPSS1957 or MetaCyc_GJNI_2613_MONOMER | -
alpha-D-Glucose 6-phosphate ketol-isomerase | beta-D-fructofuranose 6-phosphate(2-) <-> alpha-D-glucose 6-phosphate(2-) | intracellular | 5.3.1.9 | BPSL1413 or MetaCyc_GJNI_1451_MONOMER | -
ADP:D-fructose-6-phosphate 1-phosphotransferase | H(+) + AMP + D-fructofuranose 1,6-bisphosphate(4-) <-> ADP + beta-D-fructofuranose 6-phosphate(2-) | intracellular | 2.7.1.146 | BPSL2547 or BPSS1957 | -
ATP:ribose-1,5-bisphosphate phosphotransferase | 5-phosphoribosyl diphosphate + ADP <-> ATP + alpha-D-ribose 1,5-bisphosphate | intracellular | 2.7.4.23 | BPSL2860 | -
D-glucose:acceptor 1-oxidoreductase | AH2 + D-glucono-1,5-lactone <-> D-glucopyranose + an oxidized electron acceptor | intracellular | 1.1.99.10, 1.1.99.35 | MetaCyc_GJNI_741_MONOMER | -

Genes: BPSL0798, MetaCyc_GJNI_4987_MONOMER, MetaCyc_GJNI_5566_MONOMER, MetaCyc_GJNI_614_MONOMER, MetaCyc_GJNI_812_MONOMER, BPSS1957, BPSL2547, MetaCyc_GJNI_5533_MONOMER, MetaCyc_GJNI_2613_MONOMER, BPSL1413, MetaCyc_GJNI_1451_MONOMER, BPSL2860, BPSL2931, MetaCyc_GJNI_3008_MONOMER, BPSL1830, BPSS0853, BPSS1962, MetaCyc_GJNI_5538_MONOMER, BPSL0521, MetaCyc_GJNI_530_MONOMER, BPSL2222, BPSL2223, BPSL2953, MetaCyc_GJNI_2273_MONOMER, MetaCyc_GJNI_2274_MONOMER, MetaCyc_GJNI_3030_MONOMER, BPSL1871, BPSS0254, MetaCyc_GJNI_3787_MONOMER, MetaCyc_GJNI_1909_MONOMER, BPSL3048, MetaCyc_GJNI_3132_MONOMER, BPSS1749, MetaCyc_GJNI_5321_MONOMER, BPSL2613, MetaCyc_GJNI_2685_MONOMER, BPSL2612, MetaCyc_GJNI_2684_MONOMER, BPSL1575, BPSL2932, MetaCyc_GJNI_3009_MONOMER, BPSL2929, MetaCyc_GJNI_3006_MONOMER, BPSS0035, MetaCyc_GJNI_3565_MONOMER, BPSL1095, MetaCyc_GJNI_1112_MONOMER, BPSL2666, BPSL1577, MetaCyc_GJNI_1615_MONOMER, MetaCyc_GJNI_3884_MONOMER, MetaCyc_GJNI_741_MONOMER, MetaCyc_GJNI_1613_MONOMER, MetaCyc_GJNI_1205_MONOMER

Subsystem: Pentose phosphate pathway